Fatty acid elongation in Pelagibacterium halotolerans B2
Subsystem of KBase model GCF_000230555.1, a genome-scale metabolic model of Pelagibacterium halotolerans B2. It holds 17 reactions and 10 genes.
The model file names no subsystems; reactions are grouped by the subsystem or pathway that their identifiers have in BiGG, VMH, KEGG or MetaCyc, so a group may be only a fragment of its pathway.

1. (S)-3-Hydroxyhexadecanoyl-CoA:NAD+ oxidoreductase, EC 1.1.1.211, 1.1.1.35
   NAD + (S)-3-Hydroxyhexadecanoyl-CoA <-> NADH + H+ + 3-Oxopalmitoyl-CoA  (cytosol)
   Genes: KKY_RS12285 and KKY_RS11295

2. myristoyl-CoA:acetylCoA C-myristoyltransferase, EC 2.3.1.155, 2.3.1.16
   Acetyl-CoA + Myristoyl-CoA <-> CoA + 3-Oxopalmitoyl-CoA  (cytosol)
   Genes: KKY_RS11265 and KKY_RS11300 and KKY_RS12280

3. Hexanoyl-CoA:acetyl-CoA C-acyltransferase, EC 2.3.1.16
   Acetyl-CoA + Hexanoyl-CoA <-> CoA + 3-Oxooctanoyl-CoA  (cytosol)
   Genes: KKY_RS11265 and KKY_RS11300 and KKY_RS12280

4. (S)-Hydroxyoctanoyl-CoA:NAD+ oxidoreductase, EC 1.1.1.211, 1.1.1.35
   NAD + (S)-Hydroxyoctanoyl-CoA <-> NADH + H+ + 3-Oxooctanoyl-CoA  (cytosol)
   Genes: KKY_RS12285 and KKY_RS11295

5. (S)-Hydroxydecanoyl-CoA hydro-lyase, EC 4.2.1.17, 4.2.1.74
   (S)-Hydroxydecanoyl-CoA <-> H2O + (2E)-Decenoyl-CoA  (cytosol)
   Genes: KKY_RS12285 and KKY_RS00730 and KKY_RS11285 and KKY_RS00740 and KKY_RS13050

6. (S)-3-Hydroxydodecanoyl-CoA hydro-lyase, EC 4.2.1.17, 4.2.1.74
   (S)-3-Hydroxydodecanoyl-CoA <-> H2O + (2E)-Dodecenoyl-CoA  (cytosol)
   Genes: KKY_RS00730 and KKY_RS12285 and KKY_RS11285 and KKY_RS00740 and KKY_RS13050

7. (S)-3-Hydroxytetradecanoyl-CoA:NAD+ oxidoreductase, EC 1.1.1.211, 1.1.1.35
   NAD + (S)-3-Hydroxytetradecanoyl-CoA <-> NADH + H+ + 3-Oxotetradecanoyl-CoA  (cytosol)
   Genes: KKY_RS12285 and KKY_RS11295

8. Lauroyl-CoA:acetyl-CoA C-acyltransferase, EC 2.3.1.16
   Acetyl-CoA + Lauroyl-CoA <-> CoA + 3-Oxotetradecanoyl-CoA  (cytosol)
   Genes: KKY_RS12280 and KKY_RS11265 and KKY_RS11300

9. (S)-3-Hydroxyhexadecanoyl-CoA hydro-lyase, EC 4.2.1.17, 4.2.1.74
   (S)-3-Hydroxyhexadecanoyl-CoA <-> H2O + (2E)-Hexadecenoyl-CoA  (cytosol)
   Genes: KKY_RS00730 and KKY_RS12285 and KKY_RS11285 and KKY_RS00740 and KKY_RS13050

10. (S)-Hydroxydecanoyl-CoA:NAD+ oxidoreductase, EC 1.1.1.211, 1.1.1.35
   NAD + (S)-Hydroxydecanoyl-CoA <-> NADH + H+ + 3-Oxodecanoyl-CoA  (cytosol)
   Genes: KKY_RS12285 and KKY_RS11295

11. Octanoyl-CoA:acetyl-CoA C-acyltransferase, EC 2.3.1.16
   Acetyl-CoA + Octanoyl-CoA <-> CoA + 3-Oxodecanoyl-CoA  (cytosol)
   Genes: KKY_RS11265 and KKY_RS11300 and KKY_RS12280

12. (S)-Hydroxyoctanoyl-CoA hydro-lyase, EC 4.2.1.17, 4.2.1.74
   (S)-Hydroxyoctanoyl-CoA <-> H2O + (2E)-Octenoyl-CoA  (cytosol)
   Genes: KKY_RS12285 and KKY_RS00730 and KKY_RS11285 and KKY_RS00740 and KKY_RS13050

13. Decanoyl-CoA:acetyl-CoA C-acyltransferase, EC 2.3.1.16
   Acetyl-CoA + Decanoyl-CoA <-> CoA + 3-Oxododecanoyl-CoA  (cytosol)
   Genes: KKY_RS12280 and KKY_RS11265 and KKY_RS11300

14. (S)-3-Hydroxydodecanoyl-CoA:NAD+ oxidoreductase, EC 1.1.1.211, 1.1.1.35
   NAD + (S)-3-Hydroxydodecanoyl-CoA <-> NADH + H+ + 3-Oxododecanoyl-CoA  (cytosol)
   Genes: KKY_RS12285 and KKY_RS11295

15. (S)-Hydroxyhexanoyl-CoA:NAD+ oxidoreductase, EC 1.1.1.211, 1.1.1.35
   NAD + (S)-Hydroxyhexanoyl-CoA <-> NADH + H+ + 3-Oxohexanoyl-CoA  (cytosol)
   Genes: KKY_RS12285 and KKY_RS11295

16. butanoyl-CoA:acetyl-CoA C-butanoyltransferase, EC 2.3.1.16, 2.3.1.9
   Acetyl-CoA + Butyryl-CoA <-> CoA + 3-Oxohexanoyl-CoA  (cytosol)
   Genes: (KKY_RS12280 and KKY_RS11265 and KKY_RS11300) or (KKY_RS11265 and KKY_RS11300 and KKY_RS12280 and KKY_RS01220)

17. (S)-3-Hydroxytetradecanoyl-CoA hydro-lyase, EC 4.2.1.17, 4.2.1.74
   (S)-3-Hydroxytetradecanoyl-CoA <-> H2O + (2E)-Tetradecenoyl-CoA  (cytosol)
   Genes: KKY_RS12285 and KKY_RS00730 and KKY_RS11285 and KKY_RS00740 and KKY_RS13050